Exchange/demand reaction in Ralstonia pseudosolanacearum GMI1000
Subsystem of Draft network from ecol, a genome-scale metabolic model of Ralstonia pseudosolanacearum GMI1000. It holds 158 reactions.
The model file names no subsystems; reactions are grouped by the subsystem or pathway that their identifiers have in BiGG, VMH, KEGG or MetaCyc, so a group may be only a fragment of its pathway.

Boundary reactions, extracellular, leaves the system: D-Glucuronate; Xanthine; Fumarate; NMN; Ethanolamine; Cys-Gly; Biotin; octadecenoate (n-C18:1); N-Acetylneuraminate; H2; Propanal; Formate; arsenite; Thiamin; Lactose; Glycolate; Propionate (n-C3:0); Cytidine; Dopamine; Dimethyl sulfoxide; Oxidized glutathione; Ferrichrome; 4-Aminobutanoate; Glycine betaine; Orotate; Arbutin; Deoxyguanosine; Ornithine; Butyrate (n-C4:0); Deoxyuridine; D-Mannitol; Sucrose; Hydrogen sulfide; L-Rhamnose; sulfoacetate; Pyridoxal; Spermidine; Nicotinate; Cadmium; Uridine; Deoxycytidine; Inosine; octadecanoate (n-C18:0); Thiosulfate; Phenethylamine; Urea; Isethionic acid; Protoheme; tetradecanoate (n-C14:0); Dodecanoate (n-C12:0); ethanesulfonate; N-Acetyl-D-galactosamine; Pyruvate; Shikimate; Formaldehyde; Acetaldehyde; 2-Dehydro-3-deoxy-D-gluconate; D-Glucarate; Methanol; Maltotriose; CMP; D-Mannose; butanesulfonate; Ethanol; dTMP; Pyridoxamine; Pyridoxine; Thymidine; Melibiose; Adenosine; N-Acetyl-D-mannosamine; Deoxyinosine; D-Glucosamine; Hexadecanoate (n-C16:0); Succinate; D-Mannose 6-phosphate; Sulfite; Choline; Hg2+; Allantoin; Dimethyl sulfide; Cyanate; D-Galactose; Glycerol; Cobinamide; D-Alanyl-D-alanine; Trehalose; Adenosylcobalamin; Hypoxanthine; trimethylamine; Guanine; gamma-butyrobetaine; L-Carnitine; D-Fructose; Phosphonate; Nitrate; Acetate; Tyramine; myo-Inositol; D-Glucose 6-phosphate; Reduced glutathione; 2-Oxoglutarate; Adenine; Cytosine; D-Fructuronate; Maltose; Guanosine; Acetoacetate; Taurine; Citrate; Trimethylamine N-oxide; Nitrous oxide; Galactitol; Thymine; Nitrite; N-Acetyl-D-glucosamine; Glycine; Maltohexaose; Indole; 1,5-Diaminopentane; Nitric oxide; N,N'-diacetylchitobiose; Hydrogen peroxide; Xanthosine; Putrescine; Uracil; 4-Hydroxyphenylacetaldehyde; methanesulfonate; GTP; D-Gluconate; Glycerol 3-phosphate; AMP; D-Galacturonate; Phenylpropanoate.
Boundary reactions, extracellular, both ways: H+; Sodium; magnesium; Phosphate; Fe2+; Molybdate; Cob(I)alamin; Co2+; Chloride; potassium; Calcium; O2; CO2; Ammonium; Selenate; Cu2+; Sulfate; Fe3+; Zinc; nickel; Mn2+; H2O.
Boundary reactions, cytoplasm, leaves the system: S-Adenosyl-4-methylthio-2-oxobutanoate; 5'-deoxyribose.